Model Exported from COBRA Toolbox (emilpaulitz/PCM), a genome-scale metabolic model of an organism or community that the file does not name: subsystems with one or two reactions (part 1 of 2)

- H2O, water + 2 Adenosine 5-triphosphate + Glutamine + Bicarbonate + 3.20594 prot_G00017 + 1.25706 prot_G00861 => 2 Adenosine 5-diphosphate + Orthophosphate + Glutamate + 2 H+, proton + Carbamoyl phosphate in the chloroplast. CBP synthase (EC 6.3.5.5), encoded by ATTul_0_1G36750 and ATTul_0_3G36640.
Subsystem: MetaCyc:UMP biosynthesis I

- H2O, water + 2 Adenosine 5-triphosphate + Glutamine + Bicarbonate + 3.20594 prot_G00017 + 1.25706 prot_G00861 => 2 Adenosine 5-diphosphate + Orthophosphate + Glutamate + 2 H+, proton + Carbamoyl phosphate in the chloroplast. CBP synthase (EC 6.3.5.5), encoded by ATTul_0_1G36750 and ATTul_0_3G36640.
Subsystem: UMP synthesis

- H+, proton [chloroplast] + Cytidine triphosphate [chloroplast] + [GP1001] PA(18:1(9Z)/16:0), prokaryotic [chloroplastMembrane] + 1.06561 prot_G00537 [chloroplast] => Diphosphate, Pyrophosphate [chloroplast] + [GP1301] CDP-DG(18:1(9Z)/16:0), prokaryotic [chloroplastMembrane]. CDP-diacylglycerol synthase (EC 2.7.7.41), encoded by ATTul_0_2G43940.
- H+, proton [chloroplast] + Cytidine triphosphate [chloroplast] + [GP1001] PA(18:1(9Z)/16:0), prokaryotic [chloroplastMembrane] + 1.12301 prot_G00771 [chloroplast] => Diphosphate, Pyrophosphate [chloroplast] + [GP1301] CDP-DG(18:1(9Z)/16:0), prokaryotic [chloroplastMembrane]. CDP-diacylglycerol synthase (EC 2.7.7.41), encoded by ATTul_0_3G55230.
Subsystem: CDP-diacylglycerol synthesis, chloroplast

- [PR0101] Isopentenyl_diphosphate + Dimethylallyl_diphosphate + 0.447474 prot_standard => Diphosphate, Pyrophosphate + Geranyl_diphosphate in the chloroplast. dimethylallyltranstransferase_d0 (EC 2.5.1.1), no gene assigned.
Subsystem: MetaCyc:geranyl diphosphate biosynthesis

- sn-Glycerol 3-phosphate [chloroplast] + [FA0706] 16:0-acp [Hexadecanoyl-[acyl-carrier-protein]] [chloroplast] + 106.497 prot_G00189 [chloroplast] => holo-[acyl-carrier-protein] [chloroplast] + [GP1005] LPA(16:0/0:0) [chloroplastMembrane]. glycerol 3-phosphate acyltransferase (EC 2.3.1.15), encoded by ATTul_0_1G38800.
- sn-Glycerol 3-phosphate [chloroplast] + [FA0706] 18:1(9Z)-acp [Oleoyl-(acyl-carrier-protein)] [chloroplast] + 106.497 prot_G00189 [chloroplast] => holo-[acyl-carrier-protein] [chloroplast] + [GP1005] LPA(18:1(9Z)/0:0), prokaryotic [chloroplastMembrane]. glycerol 3-phosphate acyltransferase (EC 2.3.1.15), encoded by ATTul_0_1G38800.
Subsystem: lysophosphatidic acid synthesis, chloroplast

- Adenosine 5-triphosphate + Glutamate + Ammonia + 1.55063 prot_G01309 => Adenosine 5-diphosphate + Orthophosphate + Glutamine + H+, proton in the chloroplast. Gln synthetase (EC 6.3.1.2), encoded by ATTul_0_5G35710.
Subsystem: MetaCyc:L-glutamine biosynthesis I

- Adenosine 5-triphosphate + Glutamate + Ammonia + 1.55063 prot_G01309 => Adenosine 5-diphosphate + Orthophosphate + Glutamine + H+, proton in the chloroplast. Gln synthetase (EC 6.3.1.2), encoded by ATTul_0_5G35710.
- Nicotinamide adenine dinucleotide - reduced + alpha-Ketoglutarate, 2-Oxoglutarate + Glutamine + H+, proton + 0.801508 prot_G01286 => 2 Glutamate + Nicotinamide adenine dinucleotide in the chloroplast. L-glutamate:NAD+ oxidoreductase (transaminating) (EC 1.4.1.14), encoded by ATTul_0_5G51990.
Subsystem: MetaCyc:ammonia assimilation cycle I

- Adenosine 5-triphosphate + Glutamate + Ammonia + 1.55063 prot_G01309 => Adenosine 5-diphosphate + Orthophosphate + Glutamine + H+, proton in the chloroplast. Gln synthetase (EC 6.3.1.2), encoded by ATTul_0_5G35710.
Subsystem: glutamine synthesis

- H2O, water [chloroplast] + [GL0501] MGDG(18:3(9Z,12Z,15Z)/16:3(7Z,10Z,13Z)), prokaryotic [chloroplastMembrane] + 0.447474 prot_standard [chloroplast] => H+, proton [chloroplast] + [FA0101] FA 18:3(9Z,12Z,15Z) [chloroplastMembrane] + [GL0401] MGMG(0:0/16:3(7Z,10Z,13Z)) [chloroplast]. heat Inducible Lipase (EC 3.1.1.-), no gene assigned.
Subsystem: lipid remodeling, heat shock stress

- [FA0706] 16:0-acp [Hexadecanoyl-[acyl-carrier-protein]] [chloroplast] + [GP1005] LPA(16:0/0:0) [chloroplastMembrane] + 0.447474 prot_standard [chloroplast] => holo-[acyl-carrier-protein] [chloroplast] + [GP1001] PA(16:0/16:0) [chloroplastMembrane]. 1-acyl-sn-glycerol-3-phosphate acyltransferase (EC 2.3.1.n4), no gene assigned.
- [FA0706] 16:0-acp [Hexadecanoyl-[acyl-carrier-protein]] [chloroplast] + [GP1005] LPA(18:1(9Z)/0:0), prokaryotic [chloroplastMembrane] + 0.447474 prot_standard [chloroplast] => holo-[acyl-carrier-protein] [chloroplast] + [GP1001] PA(18:1(9Z)/16:0), prokaryotic [chloroplastMembrane]. 1-acyl-sn-glycerol-3-phosphate acyltransferase (EC 2.3.1.n4), no gene assigned.
Subsystem: phosphatidic acid synthesis, chloroplast

- Adenosine 5-triphosphate + Nicotinamide adenine dinucleotide + 0.0649972 prot_G00239 => Nicotinamide adenine dinucleotide phosphate + Adenosine 5-diphosphate + H+, proton in the chloroplast. NAD kinase (EC 2.7.1.23), encoded by ATTul_0_1G30050.
Subsystem: MetaCyc:NADP biosynthesis

- Adenosine 5-triphosphate + Nicotinamide adenine dinucleotide + 0.0649972 prot_G00239 => Nicotinamide adenine dinucleotide phosphate + Adenosine 5-diphosphate + H+, proton in the chloroplast. NAD kinase (EC 2.7.1.23), encoded by ATTul_0_1G30050.
Subsystem: NADP synthesis

- 8 H+, proton + 6 Reduced ferredoxin + Nitrite + 0.0763347 prot_G00538 => 2 H2O, water + 6 Oxidized ferredoxin + Ammonia in the chloroplast. Fd-NO2 reductase (EC 1.7.7.1), encoded by ATTul_0_2G16300.
Subsystem: MetaCyc:nitrate reduction II (assimilatory)

- 8 H+, proton + 6 Reduced ferredoxin + Nitrite + 0.0763347 prot_G00538 => 2 H2O, water + 6 Oxidized ferredoxin + Ammonia in the chloroplast. Fd-NO2 reductase (EC 1.7.7.1), encoded by ATTul_0_2G16300.
Subsystem: nitrate assimilation

- sn-Glycerol 3-phosphate [chloroplast] + [GP1301] CDP-DG(18:1(9Z)/16:0), prokaryotic [chloroplastMembrane] + 0.101311 prot_G00540 [chloroplast] => H+, proton [chloroplast] + Cytidine 5-monophosphate [chloroplast] + [GP0501] PGP(18:1(9Z)/16:0), prokaryotic [chloroplastMembrane]. phosphatidylglycerol-phosphate synthase (EC 2.7.8.5), encoded by ATTul_0_2G38090.
Subsystem: phosphatidylglycerophosphate synthesis, chloroplast

- glycerone phosphate + iminoaspartate + 22.8986 prot_G01216 => 2 H2O, water + Orthophosphate + H+, proton + quinolinate in the chloroplast. Quinolinate synthase (EC 2.5.1.72), encoded by ATTul_0_5G48920.
- 2 H+, proton + quinolinate + 5-Phosphoribosyl 1-pyrophosphate + 0.447474 prot_standard => Diphosphate, Pyrophosphate + CO2, carbon dioxide + Nicotinic acid ribonucleotide in the chloroplast. quinolinic acid phosphoribosyltransferase (EC 2.4.2.19), no gene assigned.
Subsystem: NAD synthesis

- O2, oxygen + 2 Ascorbate + 0.447474 prot_standard => 2 H2O, water + 2 Dehydroascorbate in the chloroplast. L-ascorbate:oxygen oxidoreductase (EC 1.10.3.3), no gene assigned. Imported from aragem model, gpr from Uniprot
- 2 Glutathione + Dehydroascorbate + 7.93404e-05 prot_Q8LE52 => Ascorbate + Glutathione disulfide in the chloroplast. glutathione:dehydroascorbate oxidoreductase (EC 1.8.5.1), encoded by At5g16710. Imported from aragem model, gpr from Uniprot
Subsystem: Ascorbate and aldarate metabolism

- Nicotinamide adenine dinucleotide - reduced + alpha-Ketoglutarate, 2-Oxoglutarate + Glutamine + H+, proton + 0.801508 prot_G01286 => 2 Glutamate + Nicotinamide adenine dinucleotide in the chloroplast. L-glutamate:NAD+ oxidoreductase (transaminating) (EC 1.4.1.14), encoded by ATTul_0_5G51990.
Subsystem: MetaCyc:L-glutamate biosynthesis IV

- Nicotinamide adenine dinucleotide phosphate - reduced + H+, proton + Glutathione disulfide + 0.28052 prot_G00880 => Nicotinamide adenine dinucleotide phosphate + 2 Glutathione in the chloroplast. glutathione:NADP+ oxidoreductase (EC 1.8.1.7), encoded by ATTul_0_3G49620.
- Hydrogen peroxide + 2 Glutathione + 0.0106857 prot_Q9SZ54 => 2 H2O, water + Glutathione disulfide in the chloroplast. glutathione:hydrogen-peroxide oxidoreductase (EC 1.11.1.9), encoded by At4g31870. Imported from aragem model, gpr from Uniprot
Subsystem: MetaCyc:glutathione-peroxide redox reactions

- Adenosine 5-triphosphate + (6S)-6beta-Hydroxy-1,4,5,6-tetrahydronicotinamide-adenine dinucleotide + 41.9541 prot_Q94AF2 => Nicotinamide adenine dinucleotide - reduced + Adenosine 5-diphosphate + Orthophosphate + 3 H+, proton in the chloroplast. (6S)-6beta-hydroxy-1,4,5,6-tetrahydronicotinamide-adenine dinucleotide hydro-lyase (ATP-hydrolysing, NADH-forming) (EC 4.2.1.93), encoded by At5g19150. Evidence and GPR from Uniprot or BRENDA
Subsystem: MetaCyc:NADH repair (eukaryotes)

- H2O, water + 2 H+, proton + Urea + 0.447474 prot_standard => CO2, carbon dioxide + 2 Ammonia in the chloroplast. urea amidohydrolase (EC 3.5.1.5), no gene assigned. Evidence and GPR from Uniprot or BRENDA
Subsystem: MetaCyc:urea degradation II

- H2O, water + Adenosine 5-triphosphate + L-Methionine + 0.447474 prot_standard => Orthophosphate + Diphosphate, Pyrophosphate + S-Adenosylmethionine in the chloroplast. ATP:L-methionine S-adenosyltransferase (EC 2.5.1.6), no gene assigned. Evidence and GPR from Uniprot or BRENDA
- H2O, water + Adenosylhomocysteine + 0.447474 prot_standard => Adenosine + Homocysteine in the chloroplast. S-adenosyl-L-homocysteine hydrolase (EC 3.13.2.1), no gene assigned. Evidence and GPR from Uniprot or BRENDA
Subsystem: MetaCyc:L-methionine degradation I (to L-homocysteine)

- H2O, water + Adenosine 5-triphosphate + L-Methionine + 0.447474 prot_standard => Orthophosphate + Diphosphate, Pyrophosphate + S-Adenosylmethionine in the chloroplast. ATP:L-methionine S-adenosyltransferase (EC 2.5.1.6), no gene assigned. Evidence and GPR from Uniprot or BRENDA
Subsystem: MetaCyc:S-adenosyl-L-methionine biosynthesis

- H2O, water + Adenosine 5-triphosphate + L-Methionine + 0.447474 prot_standard => Orthophosphate + Diphosphate, Pyrophosphate + S-Adenosylmethionine in the chloroplast. ATP:L-methionine S-adenosyltransferase (EC 2.5.1.6), no gene assigned. Evidence and GPR from Uniprot or BRENDA
Subsystem: MetaCyc:ethene biosynthesis I (plants)

- Adenosine 5-triphosphate + Adenosine + 0.447474 prot_standard => Adenosine 5-monophosphate + Adenosine 5-diphosphate + H+, proton in the chloroplast. ATP:adenosine 5'-phosphotransferase (EC 2.7.1.20), no gene assigned. Evidence and GPR from Uniprot or BRENDA
Subsystem: MetaCyc:adenine and adenosine salvage VI

- Adenosine 5-monophosphate + Diphosphate, Pyrophosphate + 0.0271564 prot_P31166 => Adenine + 5-Phosphoribosyl 1-pyrophosphate in the chloroplast. AMP:diphosphate phospho-D-ribosyltransferase (EC 2.4.2.7), encoded by At1g27450.
- Adenine + 5-Phosphoribosyl 1-pyrophosphate + 0.785876 prot_P31166 => Adenosine 5-monophosphate + Diphosphate, Pyrophosphate in the chloroplast. AMP:diphosphate phospho-D-ribosyltransferase (reversible) (EC 2.4.2.7), encoded by At1g27450.
Subsystem: MetaCyc:adenine and adenosine salvage II

- Serine + 0.00838433 prot_G00654 => Pyruvate + Ammonia in the chloroplast. L-serine ammonia-lyase (EC 4.3.1.19, 4.3.1.17), encoded by ATTul_0_3G18830.
Subsystem: MetaCyc:glycine degradation

- Acetaldehyde + Coenzyme A + Nicotinamide adenine dinucleotide + 0.447474 prot_standard => Nicotinamide adenine dinucleotide - reduced + [FA0705] CoA 2:0 [Acetyl coenzyme A] + H+, proton in the chloroplast. acetaldehyde:NAD+ oxidoreductase (CoA-acetylating) (EC 1.2.1.10), no gene assigned. Imported from aragem model, gpr from Uniprot
- Nicotinamide adenine dinucleotide - reduced + [FA0705] CoA 2:0 [Acetyl coenzyme A] + H+, proton + 0.447474 prot_standard => Acetaldehyde + Coenzyme A + Nicotinamide adenine dinucleotide in the chloroplast. acetaldehyde:NAD+ oxidoreductase (CoA-acetylating) (reversible) (EC 1.2.1.10), no gene assigned. Imported from aragem model, gpr from Uniprot
Subsystem: Benzoate degradation

- Acetaldehyde + Coenzyme A + Nicotinamide adenine dinucleotide + 0.447474 prot_standard => Nicotinamide adenine dinucleotide - reduced + [FA0705] CoA 2:0 [Acetyl coenzyme A] + H+, proton in the chloroplast. acetaldehyde:NAD+ oxidoreductase (CoA-acetylating) (EC 1.2.1.10), no gene assigned. Imported from aragem model, gpr from Uniprot
- Nicotinamide adenine dinucleotide - reduced + [FA0705] CoA 2:0 [Acetyl coenzyme A] + H+, proton + 0.447474 prot_standard => Acetaldehyde + Coenzyme A + Nicotinamide adenine dinucleotide in the chloroplast. acetaldehyde:NAD+ oxidoreductase (CoA-acetylating) (reversible) (EC 1.2.1.10), no gene assigned. Imported from aragem model, gpr from Uniprot
Subsystem: Degradation of aromatic compounds

- Acetaldehyde + Coenzyme A + Nicotinamide adenine dinucleotide + 0.447474 prot_standard => Nicotinamide adenine dinucleotide - reduced + [FA0705] CoA 2:0 [Acetyl coenzyme A] + H+, proton in the chloroplast. acetaldehyde:NAD+ oxidoreductase (CoA-acetylating) (EC 1.2.1.10), no gene assigned. Imported from aragem model, gpr from Uniprot
- Nicotinamide adenine dinucleotide - reduced + [FA0705] CoA 2:0 [Acetyl coenzyme A] + H+, proton + 0.447474 prot_standard => Acetaldehyde + Coenzyme A + Nicotinamide adenine dinucleotide in the chloroplast. acetaldehyde:NAD+ oxidoreductase (CoA-acetylating) (reversible) (EC 1.2.1.10), no gene assigned. Imported from aragem model, gpr from Uniprot
Subsystem: Dioxin degradation

- Acetaldehyde + Coenzyme A + Nicotinamide adenine dinucleotide + 0.447474 prot_standard => Nicotinamide adenine dinucleotide - reduced + [FA0705] CoA 2:0 [Acetyl coenzyme A] + H+, proton in the chloroplast. acetaldehyde:NAD+ oxidoreductase (CoA-acetylating) (EC 1.2.1.10), no gene assigned. Imported from aragem model, gpr from Uniprot
- Nicotinamide adenine dinucleotide - reduced + [FA0705] CoA 2:0 [Acetyl coenzyme A] + H+, proton + 0.447474 prot_standard => Acetaldehyde + Coenzyme A + Nicotinamide adenine dinucleotide in the chloroplast. acetaldehyde:NAD+ oxidoreductase (CoA-acetylating) (reversible) (EC 1.2.1.10), no gene assigned. Imported from aragem model, gpr from Uniprot
Subsystem: Xylene degradation

- H+, proton + [FA0705] CoA 3:1;O2 [Malonyl-Coenzyme A] + 0.447474 prot_standard => [FA0705] CoA 2:0 [Acetyl coenzyme A] + CO2, carbon dioxide in the chloroplast. malonyl-CoA carboxy-lyase (acetyl-CoA-forming) (EC 4.1.1.9), no gene assigned. Evidence and GPR from Uniprot or BRENDA
Subsystem: Propanoate metabolism

- H2O, water + Glutamate + Nicotinamide adenine dinucleotide + 0.414779 prot_Q9LV03 => Nicotinamide adenine dinucleotide - reduced + alpha-Ketoglutarate, 2-Oxoglutarate + H+, proton + Ammonia in the chloroplast. L-glutamate:NAD+ oxidoreductase (deaminating) (EC 1.4.1.14, 1.4.1.2, 1.4.1.3), encoded by At5g53460. Imported from aragem model, gpr from Uniprot
- Nicotinamide adenine dinucleotide - reduced + alpha-Ketoglutarate, 2-Oxoglutarate + H+, proton + Ammonia + 0.168154 prot_Q9LV03 => H2O, water + Glutamate + Nicotinamide adenine dinucleotide in the chloroplast. L-glutamate:NAD+ oxidoreductase (deaminating) (reversible) (EC 1.4.1.14, 1.4.1.2, 1.4.1.3), encoded by At5g53460. Imported from aragem model, gpr from Uniprot
Subsystem: MetaCyc:L-alanine degradation II (to D-lactate)

- H2O, water + Glutamate + Nicotinamide adenine dinucleotide + 0.414779 prot_Q9LV03 => Nicotinamide adenine dinucleotide - reduced + alpha-Ketoglutarate, 2-Oxoglutarate + H+, proton + Ammonia in the chloroplast. L-glutamate:NAD+ oxidoreductase (deaminating) (EC 1.4.1.14, 1.4.1.2, 1.4.1.3), encoded by At5g53460. Imported from aragem model, gpr from Uniprot
- Nicotinamide adenine dinucleotide - reduced + alpha-Ketoglutarate, 2-Oxoglutarate + H+, proton + Ammonia + 0.168154 prot_Q9LV03 => H2O, water + Glutamate + Nicotinamide adenine dinucleotide in the chloroplast. L-glutamate:NAD+ oxidoreductase (deaminating) (reversible) (EC 1.4.1.14, 1.4.1.2, 1.4.1.3), encoded by At5g53460. Imported from aragem model, gpr from Uniprot
Subsystem: MetaCyc:L-glutamate degradation I

- H2O, water + 2-Oxoglutaramate + 0.0577463 prot_Q8RUF8 => alpha-Ketoglutarate, 2-Oxoglutarate + H+, proton + Ammonia in the chloroplast. 2-oxoglutaramate amidohydrolase (EC 3.5.1.111, 3.5.1.3), encoded by At5g12040. Imported from aragem model, gpr from Uniprot
Subsystem: MetaCyc:S-methyl-5-thio-alpha-D-ribose 1-phosphate degradation I

- Malate + Nicotinamide adenine dinucleotide + 0.00206286 prot_G00726 => Nicotinamide adenine dinucleotide - reduced + Oxaloacetate + H+, proton in the chloroplast. (S)-malate:NAD+ oxidoreductase (EC 1.1.1.37), encoded by ATTul_0_3G42780.
- Nicotinamide adenine dinucleotide - reduced + Oxaloacetate + H+, proton + 0.0021426 prot_G00726 => Malate + Nicotinamide adenine dinucleotide in the chloroplast. (S)-malate:NAD+ oxidoreductase (reversible) (EC 1.1.1.37), encoded by ATTul_0_3G42780.
Subsystem: MetaCyc:malate-oxaloacetate shuttle I

- Adenosine 5-triphosphate + Citrate + Coenzyme A + 0.447474 prot_standard => Adenosine 5-diphosphate + Orthophosphate + [FA0705] CoA 2:0 [Acetyl coenzyme A] + Oxaloacetate in the chloroplast. acetyl-CoA:oxaloacetate C-acetyltransferase [(pro-S)-carboxymethyl-forming, ADP-phosphorylating] (EC 2.3.3.8), no gene assigned. Imported from aragem model, gpr from Uniprot
Subsystem: MetaCyc:acetyl-CoA biosynthesis from citrate

- H2O, water + L-Asparagine + 0.447474 prot_standard => Aspartate + Ammonia in the chloroplast. L-asparagine amidohydrolase (EC 3.5.1.1, 3.5.1.38, 3.5.5.4), no gene assigned. Evidence and GPR from Uniprot or BRENDA
Subsystem: MetaCyc:L-asparagine degradation I

- Adenosine 5-triphosphate + Glutamate + Cysteine + 2.04857 prot_G01076 => Adenosine 5-diphosphate + Orthophosphate + gamma-L-Glutamyl-L-cysteine in the chloroplast. L-glutamate:L-cysteine gamma-ligase (ADP-forming) (EC 6.3.2.2), encoded by ATTul_0_4G30510.
- Adenosine 5-triphosphate + Glycine + gamma-L-Glutamyl-L-cysteine + 1.06773 prot_P46416 => Adenosine 5-diphosphate + Orthophosphate + Glutathione + 2 H+, proton in the chloroplast. gamma-L-glutamyl-L-cysteine:glycine ligase (ADP-forming) (EC 6.3.2.3), encoded by At5g27380. Imported from aragem model, gpr from Uniprot
Subsystem: MetaCyc:glutathione biosynthesis

- H2O, water + Cytidine 5-monophosphate + 0.447474 prot_standard => Orthophosphate + Cytidine in the chloroplast. cytidine-5'-monophosphate phosphohydrolase (EC 3.1.3.5, 3.1.3.91), no gene assigned. Evidence and GPR from Uniprot or BRENDA
- H2O, water + Uridine 5-phosphate + 0.447474 prot_standard => Orthophosphate + Uridine in the chloroplast. uridine 5'-monophosphate phosphohydrolase (EC 3.1.3.5), no gene assigned. Evidence and GPR from Uniprot or BRENDA
Subsystem: MetaCyc:UTP and CTP dephosphorylation I

- H2O, water + O2, oxygen + Sulfite + 0.447474 prot_standard => Hydrogen peroxide + Sulfate in the chloroplast. sulfite:oxygen oxidoreductase (EC 1.8.3.1), no gene assigned. Imported from aragem model, gpr from Uniprot
Subsystem: MetaCyc:sulfite oxidation IV (sulfite oxidase)

- H2O, water + L-Arginine + 0.00931979 prot_Q9ZPF5 => L-Ornithine + Urea in the chloroplast. L-arginine amidinohydrolase (EC 3.5.3.1), encoded by At4g08870. Imported from aragem model, gpr from Uniprot
- L-Ornithine + Urea + 0.00931979 prot_Q9ZPF5 => H2O, water + L-Arginine in the chloroplast. L-arginine amidinohydrolase (reversible) (EC 3.5.3.1), encoded by At4g08870. Imported from aragem model, gpr from Uniprot
Subsystem: MetaCyc:putrescine biosynthesis III

- L-Arginine + 1.92361 prot_Q9SI64 => Agmatine + CO2, carbon dioxide in the chloroplast. L-arginine carboxy-lyase (agmatine-forming) (EC 4.1.1.19), encoded by At2g16500. Imported from aragem model, gpr from Uniprot
- L-Arginine + 1.94997 prot_O23141 => Agmatine + CO2, carbon dioxide in the chloroplast. L-arginine carboxy-lyase (agmatine-forming) (EC 4.1.1.19), encoded by At4g34710. Imported from aragem model, gpr from Uniprot
Subsystem: MetaCyc:putrescine biosynthesis II

- H2O, water + Adenosine 5-triphosphate + Aspartate + Glutamine + 0.447474 prot_standard => Adenosine 5-monophosphate + Diphosphate, Pyrophosphate + Glutamate + H+, proton + L-Asparagine in the chloroplast. L-aspartate:L-glutamine amido-ligase (AMP-forming) (EC 6.3.5.4), no gene assigned.
Subsystem: MetaCyc:L-asparagine biosynthesis I

- Pyruvate + H+, proton + Serine + 0.447474 prot_standard => L-Alanine + Hydroxypyruvate in the chloroplast. L-serine:pyruvate aminotransferase (EC 2.6.1.51), no gene assigned. Evidence and GPR from Uniprot or BRENDA
- L-Alanine + Hydroxypyruvate + 0.447474 prot_standard => Pyruvate + H+, proton + Serine in the chloroplast. L-serine:pyruvate aminotransferase (reversible) (EC 2.6.1.51), no gene assigned. Evidence and GPR from Uniprot or BRENDA
Subsystem: MetaCyc:L-serine biosynthesis II

- alpha-Ketoglutarate, 2-Oxoglutarate + L-Ornithine + H+, proton + 0.447474 prot_standard => Glutamate + L-glutamic in the chloroplast. L-ornithine:2-oxo-acid aminotransferase (EC 2.6.1.13), no gene assigned. Evidence and GPR from Uniprot or BRENDA
- Glutamate + L-glutamic + 0.447474 prot_standard => alpha-Ketoglutarate, 2-Oxoglutarate + L-Ornithine + H+, proton in the chloroplast. L-ornithine:2-oxo-acid aminotransferase (reversible) (EC 2.6.1.13), no gene assigned. Evidence and GPR from Uniprot or BRENDA
Subsystem: MetaCyc:L-ornithine biosynthesis II

- H2O, water + Acetaldehyde + Nicotinamide adenine dinucleotide + 0.0696447 prot_Q8W033 => Acetate + Nicotinamide adenine dinucleotide - reduced + 2 H+, proton in the chloroplast. acetaldehyde:NAD+ oxidoreductase (EC 1.2.1.3, 1.2.1.5), encoded by At4g34240. Imported from aragem model, gpr from Uniprot
Subsystem: MetaCyc:ethanol degradation II

- H2O, water + Succinate semialdehyde + Nicotinamide adenine dinucleotide + 0.447474 prot_standard => Nicotinamide adenine dinucleotide - reduced + Succinate + H+, proton in the chloroplast. succinate-semialdehyde:NAD+ oxidoreductase (EC 1.2.1.16, 1.2.1.24), no gene assigned. Evidence and GPR from Uniprot or BRENDA
Subsystem: MetaCyc:4-aminobutanoate degradation IV

- H2O, water + Succinate semialdehyde + Nicotinamide adenine dinucleotide + 0.447474 prot_standard => Nicotinamide adenine dinucleotide - reduced + Succinate + H+, proton in the chloroplast. succinate-semialdehyde:NAD+ oxidoreductase (EC 1.2.1.16, 1.2.1.24), no gene assigned. Evidence and GPR from Uniprot or BRENDA
Subsystem: Tyrosine metabolism

- L-Threonine + 0.447474 prot_standard => Glycine + Acetaldehyde in the chloroplast. L-threonine acetaldehyde-lyase (glycine-forming) (EC 4.1.2.48, 4.1.2.5), no gene assigned. Evidence and GPR from Uniprot or BRENDA
- Glycine + Acetaldehyde + 0.447474 prot_standard => L-Threonine in the chloroplast. L-threonine acetaldehyde-lyase (glycine-forming) (reversible) (EC 4.1.2.48, 4.1.2.5), no gene assigned. Evidence and GPR from Uniprot or BRENDA
Subsystem: MetaCyc:glycine biosynthesis

- 2 H+, proton + D-Mannose 6-phosphate + 0.447474 prot_standard => D-Fructose 6-phosphate in the chloroplast. D-mannose-6-phosphate aldose-ketose-isomerase (EC 5.3.1.8), no gene assigned. Evidence and GPR from Uniprot or BRENDA
- D-Fructose 6-phosphate + 0.447474 prot_standard => 2 H+, proton + D-Mannose 6-phosphate in the chloroplast. D-mannose-6-phosphate aldose-ketose-isomerase (reversible) (EC 5.3.1.8), no gene assigned. Evidence and GPR from Uniprot or BRENDA
Subsystem: MetaCyc:D-mannose degradation I

- 2 H+, proton + D-Mannose 6-phosphate + 0.447474 prot_standard => D-Fructose 6-phosphate in the chloroplast. D-mannose-6-phosphate aldose-ketose-isomerase (EC 5.3.1.8), no gene assigned. Evidence and GPR from Uniprot or BRENDA
- D-Fructose 6-phosphate + 0.447474 prot_standard => 2 H+, proton + D-Mannose 6-phosphate in the chloroplast. D-mannose-6-phosphate aldose-ketose-isomerase (reversible) (EC 5.3.1.8), no gene assigned. Evidence and GPR from Uniprot or BRENDA
Subsystem: MetaCyc:mannitol biosynthesis

- 2 H+, proton + D-Mannose 6-phosphate + 0.447474 prot_standard => D-Fructose 6-phosphate in the chloroplast. D-mannose-6-phosphate aldose-ketose-isomerase (EC 5.3.1.8), no gene assigned. Evidence and GPR from Uniprot or BRENDA
- D-Fructose 6-phosphate + 0.447474 prot_standard => 2 H+, proton + D-Mannose 6-phosphate in the chloroplast. D-mannose-6-phosphate aldose-ketose-isomerase (reversible) (EC 5.3.1.8), no gene assigned. Evidence and GPR from Uniprot or BRENDA
Subsystem: MetaCyc:mannitol degradation II

- UDP-Glucose + D-Glucose 6-phosphate + 0.447474 prot_standard => Uridine diphosphate + H+, proton + alpha,alpha'-Trehalose 6-phosphate in the chloroplast. UDP-glucose:D-glucose-6-phosphate 1-alpha-D-glucosyltransferase (EC 2.4.1.15), no gene assigned. Evidence and GPR from Uniprot or BRENDA
- H2O, water + alpha,alpha'-Trehalose 6-phosphate + 0.447474 prot_standard => Orthophosphate + 2 H+, proton + alpha,alpha-Trehalose in the chloroplast. trehalose-6-phosphate phosphohydrolase (EC 3.1.3.12), no gene assigned. Imported from aragem model, gpr from Uniprot
Subsystem: MetaCyc:trehalose biosynthesis I

- Nicotinamide adenine dinucleotide - reduced + H+, proton + glycerone phosphate + 0.447474 prot_standard => sn-Glycerol 3-phosphate + Nicotinamide adenine dinucleotide in the chloroplast. sn-Glycerol-3-phosphate:NAD+ 2-oxidoreductase (EC 1.1.1.8), no gene assigned.
Subsystem: MetaCyc:glycerol-3-phosphate shuttle